One subsystem of GCF_020709535.1 (pascalaldo/bigg_models_data), a genome-scale metabolic model of an organism or community that the file does not name: 29 reactions and 51 genes.
The model file names no subsystems; reactions are grouped by the subsystem or pathway that their identifiers have in BiGG, VMH, KEGG or MetaCyc, so a group may be only a fragment of its pathway.

- Acetaldehyde [extracellular space] <=> Acetaldehyde [cytosol]. Acetaldehyde reversible transport, spontaneous (no gene).
- N-Acetyl-D-mannosamine [extracellular space] + Phosphoenolpyruvate [cytosol] => N-Acetyl-D-mannosamine 6-phosphate [cytosol] + Pyruvate [cytosol]. N-acetyl-D-mannosamine transport via PTS, encoded by CLOINNGCF_020709535_20310 or (CLOINNGCF_020709535_03355 and CLOINNGCF_020709535_13115).
- L-Alanine [extracellular space] + H+ [extracellular space] => L-Alanine [cytosol] + H+ [cytosol]. L alanine reversible transport via proton symport, encoded by CLOINNGCF_020709535_01665 or CLOINNGCF_020709535_11945.
- L-Alanine [extracellular space] + Sodium [extracellular space] => L-Alanine [cytosol] + Sodium [cytosol]. Alanine-Sodium symporter, encoded by CLOINNGCF_020709535_01665 or CLOINNGCF_020709535_11945.
- Biotin [extracellular space] + H+ [extracellular space] => Biotin [cytosol] + H+ [cytosol]. Biotin uptake, encoded by CLOINNGCF_020709535_14705.
- Benzoate [extracellular space] <=> Benzoate [cytosol]. Benzoate transport (diffusion), spontaneous (no gene).
- CO2 [extracellular space] <=> CO2 [cytosol]. CO2 transporter via diffusion, spontaneous (no gene).
- Deoxycytidine [extracellular space] + H+ [extracellular space] => Deoxycytidine [cytosol] + H+ [cytosol]. Deoxycytidine transport in via proton symport, no gene assigned.
- ATP [cytosol] + Deoxyribose [extracellular space] + H2O [cytosol] => ADP [cytosol] + Deoxyribose [cytosol] + H+ [cytosol] + Phosphate [cytosol]. Deoxyribose transport via ABC system, encoded by CLOINNGCF_020709535_10060 and CLOINNGCF_020709535_11600.
- Fe2+ [extracellular space] => Fe2+ [cytosol]. Iron  II  transport, encoded by CLOINNGCF_020709535_01650 or CLOINNGCF_020709535_07015 or CLOINNGCF_020709535_08330 or CLOINNGCF_020709535_10780 or CLOINNGCF_020709535_19940 or CLOINNGCF_020709535_19945 or CLOINNGCF_020709535_20340 or CLOINNGCF_020709535_20345 or CLOINNGCF_020709535_20350.
- D-Fructose [extracellular space] + Phosphoenolpyruvate [cytosol] => D-Fructose 6-phosphate [cytosol] + Pyruvate [cytosol]. Fructose transport via PEP:Pyr PTS (f6p generating), encoded by CLOINNGCF_020709535_04175 or (CLOINNGCF_020709535_04940 and CLOINNGCF_020709535_04945) or (CLOINNGCF_020709535_17145 and CLOINNGCF_020709535_17150) or (CLOINNGCF_020709535_01185 and CLOINNGCF_020709535_11865 and CLOINNGCF_020709535_14330) or (CLOINNGCF_020709535_06970 and CLOINNGCF_020709535_16835 and CLOINNGCF_020709535_16840) or (CLOINNGCF_020709535_07430 and CLOINNGCF_020709535_08705 and CLOINNGCF_020709535_09035 and CLOINNGCF_020709535_21000) or (CLOINNGCF_020709535_12765 and CLOINNGCF_020709535_17210 and CLOINNGCF_020709535_19125 and CLOINNGCF_020709535_20900) or (CLOINNGCF_020709535_20210 and CLOINNGCF_020709535_20215 and CLOINNGCF_020709535_20220 and CLOINNGCF_020709535_20230).
- Glycine [extracellular space] + H+ [extracellular space] => Glycine [cytosol] + H+ [cytosol]. Glycine reversible transport via proton symport, encoded by CLOINNGCF_020709535_01665.
- Guanine [extracellular space] <=> Guanine [cytosol]. Guanine transport, encoded by CLOINNGCF_020709535_08190.
- Guanine [extracellular space] + H+ [extracellular space] => Guanine [cytosol] + H+ [cytosol]. Guanine reversible transport via proton symport, encoded by CLOINNGCF_020709535_01830.
- H2O [extracellular space] <=> H2O [cytosol]. H2O transport via diffusion, spontaneous (no gene).
- H+ [extracellular space] + Hypoxanthine [extracellular space] => H+ [cytosol] + Hypoxanthine [cytosol]. Hypoxanthine reversible transport via proton symport, encoded by CLOINNGCF_020709535_01830.
- H+ [extracellular space] + Potassium [extracellular space] => H+ [cytosol] + Potassium [cytosol]. Potassium reversible transport  via proton symport, encoded by CLOINNGCF_020709535_05310.
- H+ [extracellular space] + Maltose [extracellular space] => H+ [cytosol] + Maltose [cytosol]. Maltose transport in via proton symport, encoded by CLOINNGCF_020709535_02600.
- H+ [extracellular space] + D-Mannose [extracellular space] => H+ [cytosol] + D-Mannose [cytosol]. D mannose transport in via proton symport, encoded by CLOINNGCF_020709535_02600.
- Ammonium [extracellular space] <=> Ammonium [cytosol]. Ammonia reversible transport, encoded by CLOINNGCF_020709535_11410.
- Protoheme [extracellular space] <=> Protoheme [cytosol]. Heme transport, encoded by CLOINNGCF_020709535_05180.
- H+ [extracellular space] + Spermidine [cytosol] => H+ [cytosol] + Spermidine [extracellular space]. Spermidine transport in via proton antiport, encoded by CLOINNGCF_020709535_15475.
- H+ [extracellular space] + Sucrose [extracellular space] => H+ [cytosol] + Sucrose [cytosol]. Sucrose transport in via proton symport, encoded by CLOINNGCF_020709535_02600.
- Thymine [extracellular space] <=> Thymine [cytosol]. Thymine reversible transport via facilated diffusion, encoded by CLOINNGCF_020709535_08190.
- Uracil [extracellular space] <=> Uracil [cytosol]. Uracil transport via facilated diffusion, encoded by CLOINNGCF_020709535_08190.
- D-Xylose [extracellular space] <=> D-Xylose [cytosol]. D xylose reversible transport, encoded by CLOINNGCF_020709535_17110 and CLOINNGCF_020709535_17115 and CLOINNGCF_020709535_19000 and CLOINNGCF_020709535_20830.
Boundary reactions, cytosol, both ways: D-Aspartate.
Boundary reactions, extracellular space, both ways: Glycolate; Octadecenoate (n-C18:1).

Subsystem: Transport, extracellular